One subsystem of blankName (saracardoso/Metabolic_Models), a genome-scale metabolic model of Homo sapiens: 4034 reactions and 586 genes (part 2 of 21).

175. Transport by Oat1/Oat3 into Extracellular Space
   AKG [cytosol] + 5-hydroxytryptophol [extracellular] <=> 5-hydroxytryptophol [cytosol] + AKG [extracellular]
   Genes: SLC22A8 or SLC22A6
   Evidence: PMID 14737013

176. Folate Transport by Oats
   folate [extracellular] + sulfate [cytosol] => folate [cytosol] + sulfate [extracellular]
   Genes: SLC22A7 or SLC22A8 or SLC22A11 Closed in the default model.

177. MAR01914
   HCO3- [cytosol] + sulfate [extracellular] => HCO3- [extracellular] + sulfate [cytosol]
   Genes: SLC26A3 or SLC26A8 or SLC26A1 or SLC26A7 or SLC26A2 or SLC26A9 or SLC26A11
   Evidence: PMID 12759755 Closed in the default model.

178. MAR06068
   glutathionyl-leukotriene C4 [cytosol] + HCO3- [cytosol] + lithocholate [extracellular] <=> glutathionyl-leukotriene C4 [extracellular] + HCO3- [extracellular] + lithocholate [cytosol]
   Genes: SLCO1A2 and SLCO1B3
   Evidence: PMID 11076394, 11076396, 14579113

179. MAR06074
   glutathionyl-leukotriene C4 [cytosol] + glycolithocholate [extracellular] + HCO3- [cytosol] <=> glutathionyl-leukotriene C4 [extracellular] + glycolithocholate [cytosol] + HCO3- [extracellular]
   Genes: SLCO1A2 and SLCO1B3
   Evidence: PMID 11076394, 11076396, 14579113

180. MAR06142
   20-hydroxy-arachidonate [cytosol] + glutathionyl-leukotriene C4 [extracellular] + HCO3- [extracellular] => 20-hydroxy-arachidonate [extracellular] + glutathionyl-leukotriene C4 [cytosol] + HCO3- [cytosol]
   Genes: SLCO1B1
   Evidence: PMID 14579113, 11076396 Closed in the default model.

181. MAR01898
   glutathionyl-leukotriene C4 [cytosol] + HCO3- [cytosol] + noradrenaline [extracellular] => glutathionyl-leukotriene C4 [extracellular] + HCO3- [extracellular] + noradrenaline [cytosol]
   Genes: SLC7A9 or SLCO1A2 or SLCO1B3
   Evidence: PMID 14579113 Closed in the default model.

182. MAR06073
   HCO3- [cytosol] + S-glutathionyl-ethacrynic acid [cytosol] + taurolithocholate [extracellular] <=> HCO3- [extracellular] + S-glutathionyl-ethacrynic acid [extracellular] + taurolithocholate [cytosol]
   Genes: SLCO1A2 and SLCO1B3
   Evidence: PMID 11076394, 11076396, 14579113

183. MAR06076
   glycolithocholate [extracellular] + HCO3- [cytosol] + S-glutathionyl-ethacrynic acid [cytosol] <=> glycolithocholate [cytosol] + HCO3- [extracellular] + S-glutathionyl-ethacrynic acid [extracellular]
   Genes: SLCO1A2 and SLCO1B3
   Evidence: PMID 11076394, 11076396, 14579113

184. MAR06088
   HCO3- [cytosol] + S-glutathionyl-ethacrynic acid [cytosol] + sulfoglycolithocholate [extracellular] <=> HCO3- [extracellular] + S-glutathionyl-ethacrynic acid [extracellular] + sulfoglycolithocholate [cytosol]
   Genes: SLCO1A2 and SLCO1B3
   Evidence: PMID 11076394, 11076396, 14579113

185. MAR06143
   20-hydroxy-arachidonate [cytosol] + HCO3- [extracellular] + S-glutathionyl-2-4-dinitrobenzene [extracellular] => 20-hydroxy-arachidonate [extracellular] + HCO3- [cytosol] + S-glutathionyl-2-4-dinitrobenzene [cytosol]
   Genes: SLCO1B1
   Evidence: PMID 14579113, 11076396 Closed in the default model.

186. MAR01878
   HCO3- [cytosol] + taurocholate [extracellular] => HCO3- [extracellular] + taurocholate [cytosol]
   Genes: SLCO1A2 or SLCO4A1 or SLCO1B3 or SLCO1B1 Closed in the default model.

187. MAR06144
   20-hydroxy-arachidonate [cytosol] + HCO3- [extracellular] + S-glutathionyl-ethacrynic acid [extracellular] => 20-hydroxy-arachidonate [extracellular] + HCO3- [cytosol] + S-glutathionyl-ethacrynic acid [cytosol]
   Genes: SLCO1B1
   Evidence: PMID 14579113, 11076396 Closed in the default model.

188. MAR01899
   HCO3- [cytosol] + noradrenaline [extracellular] + S-glutathionyl-2-4-dinitrobenzene [cytosol] => HCO3- [extracellular] + noradrenaline [cytosol] + S-glutathionyl-2-4-dinitrobenzene [extracellular]
   Genes: SLC7A9 or SLCO1A2 or SLCO1B3
   Evidence: PMID 14579113 Closed in the default model.

189. MAR06201
   HCO3- [cytosol] + prostaglandin F2alpha [extracellular] + S-glutathionyl-ethacrynic acid [cytosol] <=> HCO3- [extracellular] + prostaglandin F2alpha [cytosol] + S-glutathionyl-ethacrynic acid [extracellular]
   Genes: SLCO1B1
   Evidence: PMID 14579113, 11076396

190. Transport of Phosphoenolpyruvate, EC 1.5.1.2
   HCO3- [extracellular] + PEP [cytosol] <=> HCO3- [cytosol] + PEP [extracellular]

191. MAR01900
   HCO3- [cytosol] + noradrenaline [extracellular] + S-glutathionyl-ethacrynic acid [cytosol] => HCO3- [extracellular] + noradrenaline [cytosol] + S-glutathionyl-ethacrynic acid [extracellular]
   Genes: SLC7A9 or SLCO1A2 or SLCO1B3
   Evidence: PMID 14579113 Closed in the default model.

192. Transport of Deoxycholate, Antiport with Bicarbonate
   3alpha,12alpha-dihydroxy-5beta-cholanate [cytosol] + HCO3- [extracellular] <=> HCO3- [cytosol] + 3alpha,12alpha-dihydroxy-5beta-cholanate [extracellular]
   Evidence: PMID 9334206

193. MAR01901
   glutathionyl-leukotriene C4 [cytosol] + HCO3- [cytosol] + serotonin [extracellular] => glutathionyl-leukotriene C4 [extracellular] + HCO3- [extracellular] + serotonin [cytosol]
   Genes: SLC7A9 or SLCO1A2 or SLCO1B3
   Evidence: PMID 14579113 Closed in the default model.

194. Transport of Taurodeoxycholate, Antiport with Bicarbonate
   HCO3- [extracellular] + taurodeoxycholate [cytosol] <=> HCO3- [cytosol] + taurodeoxycholate [extracellular]
   Evidence: PMID 9334206

195. MAR01902
   HCO3- [cytosol] + serotonin [extracellular] + S-glutathionyl-2-4-dinitrobenzene [cytosol] => HCO3- [extracellular] + serotonin [cytosol] + S-glutathionyl-2-4-dinitrobenzene [extracellular]
   Genes: SLC7A9 or SLCO1A2 or SLCO1B3
   Evidence: PMID 14579113 Closed in the default model.

196. Transport of 5Beta-Cholestane-3Alpha, 7Alpha, 12Alpha, 24S, 25-Pentol, Atiport with Bicarbonate
   HCO3- [extracellular] + 5beta-cholestane-3alpha,7alpha,12alpha,24s,25-pentol [cytosol] => HCO3- [cytosol] + 5beta-cholestane-3alpha,7alpha,12alpha,24s,25-pentol [extracellular]
   Evidence: PMID 9334206 Closed in the default model.

197. MAR01903
   HCO3- [cytosol] + serotonin [extracellular] + S-glutathionyl-ethacrynic acid [cytosol] => HCO3- [extracellular] + serotonin [cytosol] + S-glutathionyl-ethacrynic acid [extracellular]
   Genes: SLC7A9 or SLCO1A2 or SLCO1B3
   Evidence: PMID 14579113 Closed in the default model.

198. Malonate Transport, Antiport with Bicarbonate
   HCO3- [extracellular] + malonate [cytosol] => HCO3- [cytosol] + malonate [extracellular]
   Evidence: PMID 3627105 Closed in the default model.

199. MAR01904
   acetylcholine [extracellular] + glutathionyl-leukotriene C4 [cytosol] + HCO3- [cytosol] => acetylcholine [cytosol] + glutathionyl-leukotriene C4 [extracellular] + HCO3- [extracellular]
   Genes: SLC7A9 or SLCO1A2 or SLCO1B3
   Evidence: PMID 14579113 Closed in the default model.

200. MAR06245
   acetylcholine [cytosol] => acetylcholine [extracellular]
   Genes: SLC22A2 or SLC22A3 or SLC22A1
   Evidence: PMID 12883891 Closed in the default model.

201. MAR01905
   acetylcholine [extracellular] + HCO3- [cytosol] + S-glutathionyl-2-4-dinitrobenzene [cytosol] => acetylcholine [cytosol] + HCO3- [extracellular] + S-glutathionyl-2-4-dinitrobenzene [extracellular]
   Genes: SLC7A9 or SLCO1A2 or SLCO1B3
   Evidence: PMID 14579113 Closed in the default model.

202. MAR07681
   3 acetylcholine [cytosol] + 2 ATP [cytosol] + 2 H2O [cytosol] => 3 acetylcholine [extracellular] + 2 ADP [cytosol] + 2 H+ [cytosol] + 2 Pi [cytosol]
   Genes: SLC18A3 Closed in the default model.

203. MAR01906
   acetylcholine [extracellular] + HCO3- [cytosol] + S-glutathionyl-ethacrynic acid [cytosol] => acetylcholine [cytosol] + HCO3- [extracellular] + S-glutathionyl-ethacrynic acid [extracellular]
   Genes: SLC7A9 or SLCO1A2 or SLCO1B3
   Evidence: PMID 14579113 Closed in the default model.

204. MAR08363
   acetylcholine [cytosol] => acetylcholine [nucleus] Closed in the default model.

205. Acetylcholine Secretion via Secretory Vesicle (ATP Driven)
   acetylcholine [cytosol] + ATP [cytosol] + H2O [cytosol] => acetylcholine [extracellular] + ADP [cytosol] + H+ [cytosol] + Pi [cytosol]
   Genes: SLC18A3
   Evidence: PMID 12827358, 15383652 Closed in the default model.

206. MAR06216
   acetylcholine [extracellular] + GSH [cytosol] + HCO3- [cytosol] => acetylcholine [cytosol] + GSH [extracellular] + HCO3- [extracellular]
   Genes: SLCO1A2 and SLCO1B3
   Evidence: PMID 14579113 Closed in the default model.

207. Chenodeoxycholic acid 3-sulfate transport via bicarbonate countertransport
   HCO3- [cytosol] + sulfochenodeoxycholate [extracellular] <=> HCO3- [extracellular] + sulfochenodeoxycholate [cytosol]
   Genes: SLCO1B3 or SLCO1B1
   Evidence: PMID 19131563

208. Ursodeoxycholic acid 3-sulfate transport via bicarbonate countertransport
   HCO3- [cytosol] + Ursodeoxycholic acid 3-sulfate [extracellular] <=> HCO3- [extracellular] + Ursodeoxycholic acid 3-sulfate [cytosol]
   Genes: SLCO1B3 or SLCO1B1
   Evidence: PMID 19131563

209. Ursodeoxycholic acid transport via bicarbonate countertransport
   HCO3- [cytosol] + ursodeoxycholate [extracellular] <=> HCO3- [extracellular] + ursodeoxycholate [cytosol]
   Genes: SLCO1B3 or SLCO1B1 or SLC51A or SLC51B
   Evidence: PMID 25210150, 26579438

210. Transport of Bile Acid, Ursodeoxycholate, Active Transport
   ATP [cytosol] + H2O [cytosol] + ursodeoxycholate [cytosol] => ADP [cytosol] + H+ [cytosol] + Pi [cytosol] + ursodeoxycholate [extracellular]
   Genes: ABCC2 or ABCB11 or ABCC3 or ABCC4
   Evidence: PMID 19498215 Closed in the default model.

211. MAR06063
   GSH [cytosol] + HCO3- [cytosol] + ursodeoxycholate [extracellular] => GSH [extracellular] + HCO3- [extracellular] + ursodeoxycholate [cytosol]
   Genes: SLCO1A2 and SLCO1B3
   Evidence: PMID 11076394, 11076396, 14579113 Closed in the default model.

212. MAR06077
   glutathionyl-leukotriene C4 [cytosol] + HCO3- [cytosol] + ursodeoxycholate [extracellular] => glutathionyl-leukotriene C4 [extracellular] + HCO3- [extracellular] + ursodeoxycholate [cytosol]
   Genes: SLCO1A2 and SLCO1B3
   Evidence: PMID 11076394, 11076396, 14579113 Closed in the default model.

213. MAR06078
   HCO3- [cytosol] + S-glutathionyl-2-4-dinitrobenzene [cytosol] + ursodeoxycholate [extracellular] => HCO3- [extracellular] + S-glutathionyl-2-4-dinitrobenzene [extracellular] + ursodeoxycholate [cytosol]
   Genes: SLCO1A2 and SLCO1B3
   Evidence: PMID 11076394, 11076396, 14579113 Closed in the default model.

214. MAR06079
   HCO3- [cytosol] + S-glutathionyl-ethacrynic acid [cytosol] + ursodeoxycholate [extracellular] => HCO3- [extracellular] + S-glutathionyl-ethacrynic acid [extracellular] + ursodeoxycholate [cytosol]
   Genes: SLCO1A2 and SLCO1B3
   Evidence: PMID 11076394, 11076396, 14579113 Closed in the default model.

215. Ursodeoxycholic acid transport via sodium cotransport
   2 Na+ [extracellular] + ursodeoxycholate [extracellular] => 2 Na+ [cytosol] + ursodeoxycholate [cytosol]
   Genes: SLC10A1 or SLC10A2
   Evidence: PMID 25210150, 26579438 Closed in the default model.

216. Ursodeoxycholic acid 3-sulfate ABC bile acid transporter
   ATP [cytosol] + H2O [cytosol] + Ursodeoxycholic acid 3-sulfate [cytosol] => ADP [cytosol] + H+ [cytosol] + Pi [cytosol] + Ursodeoxycholic acid 3-sulfate [extracellular]
   Genes: ABCC2 or ABCC3 or ABCG2 or ABCC4
   Evidence: PMID 19131563, 25210150 Closed in the default model.

217. Transport of Bile Acid, Sulfochenodeoxycholate, Active Transport
   ATP [cytosol] + H2O [cytosol] + sulfochenodeoxycholate [cytosol] => ADP [cytosol] + H+ [cytosol] + Pi [cytosol] + sulfochenodeoxycholate [extracellular]
   Genes: ABCC2 or ABCC3 or ABCG2 or ABCC4
   Evidence: PMID 19498215 Closed in the default model.

218. MAR05439
   2 Na+ [extracellular] + sulfochenodeoxycholate [extracellular] => 2 Na+ [cytosol] + sulfochenodeoxycholate [cytosol]
   Genes: SLC10A1 or SLC10A2
   Evidence: PMID 11076396, 11819755, 17404808, 6384004 Closed in the default model.

219. MAR06092
   glutathionyl-leukotriene C4 [cytosol] + HCO3- [cytosol] + sulfochenodeoxycholate [extracellular] => glutathionyl-leukotriene C4 [extracellular] + HCO3- [extracellular] + sulfochenodeoxycholate [cytosol]
   Genes: SLCO1A2 and SLCO1B3
   Evidence: PMID 11076394, 11076396, 14579113 Closed in the default model.

220. MAR06093
   HCO3- [cytosol] + S-glutathionyl-2-4-dinitrobenzene [cytosol] + sulfochenodeoxycholate [extracellular] => HCO3- [extracellular] + S-glutathionyl-2-4-dinitrobenzene [extracellular] + sulfochenodeoxycholate [cytosol]
   Genes: SLCO1A2 and SLCO1B3
   Evidence: PMID 11076394, 11076396, 14579113 Closed in the default model.

221. MAR06094
   HCO3- [cytosol] + S-glutathionyl-ethacrynic acid [cytosol] + sulfochenodeoxycholate [extracellular] => HCO3- [extracellular] + S-glutathionyl-ethacrynic acid [extracellular] + sulfochenodeoxycholate [cytosol]
   Genes: SLCO1A2 and SLCO1B3
   Evidence: PMID 11076394, 11076396, 14579113 Closed in the default model.

222. MAR01907
   dopamine [extracellular] + glutathionyl-leukotriene C4 [cytosol] + HCO3- [cytosol] => dopamine [cytosol] + glutathionyl-leukotriene C4 [extracellular] + HCO3- [extracellular]
   Genes: SLC7A9 or SLCO1A2 or SLCO1B3
   Evidence: PMID 14579113 Closed in the default model.

223. MAR06732
   dopamine [cytosol] => dopamine [extracellular]
   Genes: SLC22A2 or SLC22A3 or SLC29A4 or SLC22A1
   Evidence: PMID 12883891 Closed in the default model.

224. MAR01908
   dopamine [extracellular] + HCO3- [cytosol] + S-glutathionyl-2-4-dinitrobenzene [cytosol] => dopamine [cytosol] + HCO3- [extracellular] + S-glutathionyl-2-4-dinitrobenzene [extracellular]
   Genes: SLC7A9 or SLCO1A2 or SLCO1B3
   Evidence: PMID 14579113 Closed in the default model.

225. MAR07636
   2 ATP [cytosol] + 3 dopamine [cytosol] + 2 H2O [cytosol] => 2 ADP [cytosol] + 3 dopamine [extracellular] + 2 H+ [cytosol] + 2 Pi [cytosol]
   Genes: SLC18A1 or SLC18A2

226. MAR01909
   dopamine [extracellular] + HCO3- [cytosol] + S-glutathionyl-ethacrynic acid [cytosol] => dopamine [cytosol] + HCO3- [extracellular] + S-glutathionyl-ethacrynic acid [extracellular]
   Genes: SLC7A9 or SLCO1A2 or SLCO1B3
   Evidence: PMID 14579113 Closed in the default model.

227. Secretion of Dopamine via Secretory Vesicle (ATP Driven), EC 2.1.1.6
   ATP [cytosol] + dopamine [cytosol] + H2O [cytosol] => ADP [cytosol] + dopamine [extracellular] + H+ [cytosol] + Pi [cytosol]
   Genes: SLC18A1 or SLC18A2
   Evidence: PMID 12827358, 15383652 Closed in the default model.

228. MAR06217
   dopamine [extracellular] + GSH [cytosol] + HCO3- [cytosol] => dopamine [cytosol] + GSH [extracellular] + HCO3- [extracellular]
   Genes: SLCO1A2 and SLCO1B3
   Evidence: PMID 14579113 Closed in the default model.

229. MAR06733
   dopamine [extracellular] + 2 Na+ [extracellular] => dopamine [cytosol] + 2 Na+ [cytosol]
   Genes: SLC6A2 or SLC6A3 Closed in the default model.

230. MAR09614
   dopamine [extracellular] + Na+ [extracellular] => dopamine [cytosol] + Na+ [cytosol]
   Genes: SLC6A3 Closed in the default model.

231. Dopa Transport by Ent4
   dopamine [extracellular] + H+ [extracellular] => dopamine [cytosol] + H+ [cytosol]
   Genes: SLC29A4 Closed in the default model.

232. MAR04433
   glutathionyl-leukotriene C4 [cytosol] + HCO3- [cytosol] + histamine [extracellular] => glutathionyl-leukotriene C4 [extracellular] + HCO3- [extracellular] + histamine [cytosol]
   Genes: SLCO1A2 and SLCO1B3
   Evidence: PMID 14579113 Closed in the default model.

233. MAR04999
   histamine [cytosol] => histamine [extracellular]
   Genes: SLC22A2 or SLC22A3 or SLC22A1
   Evidence: PMID 12883891 Closed in the default model.

234. MAR04434
   HCO3- [cytosol] + histamine [extracellular] + S-glutathionyl-2-4-dinitrobenzene [cytosol] => HCO3- [extracellular] + histamine [cytosol] + S-glutathionyl-2-4-dinitrobenzene [extracellular]
   Genes: SLCO1A2 and SLCO1B3
   Evidence: PMID 14579113 Closed in the default model.

235. MAR07633
   2 ATP [cytosol] + 2 H2O [cytosol] + 3 histamine [cytosol] => 2 ADP [cytosol] + 2 H+ [cytosol] + 3 histamine [extracellular] + 2 Pi [cytosol]
   Genes: SLC18A1 or SLC18A2

236. MAR04435
   HCO3- [cytosol] + histamine [extracellular] + S-glutathionyl-ethacrynic acid [cytosol] => HCO3- [extracellular] + histamine [cytosol] + S-glutathionyl-ethacrynic acid [extracellular]
   Genes: SLCO1A2 and SLCO1B3
   Evidence: PMID 14579113 Closed in the default model.

237. Histamine Secretion via Secretory Vesicle (ATP Driven), EC 2.7.1.1
   ATP [cytosol] + H2O [cytosol] + histamine [cytosol] => ADP [cytosol] + H+ [cytosol] + histamine [extracellular] + Pi [cytosol]
   Genes: SLC18A1 or SLC18A2
   Evidence: PMID 12827358, 15383652 Closed in the default model.

238. MAR04436
   GSH [cytosol] + HCO3- [cytosol] + histamine [extracellular] => GSH [extracellular] + HCO3- [extracellular] + histamine [cytosol]
   Genes: SLCO1A2 and SLCO1B3
   Evidence: PMID 14579113 Closed in the default model.

239. S-Adenosyl-L-Methionine:Histamine N-Tele-Methyltransferase, Extracellular
   histamine + SAM => H+ + SAH + N-methylhistamine  (extracellular)
   Genes: HNMT
   Evidence: PMID 12358773

240. MAR04946
   2 HCO3- [cytosol] + sulfate [extracellular] => 2 HCO3- [extracellular] + sulfate [cytosol]
   Genes: SLC26A3 or SLC26A8 or SLC26A1 or SLC26A7 or SLC26A2 or SLC26A9 or SLC26A11
   Evidence: PMID 12759755 Closed in the default model.

241. MAR01913
   2 ATP [cytosol] + 2 H2O [cytosol] + sulfate [cytosol] => 2 ADP [cytosol] + 2 H+ [cytosol] + 2 Pi [cytosol] + sulfate [extracellular]
   Evidence: PMID 15297262 Closed in the default model.

242. MAR07699
   2 Na+ [extracellular] + sulfate [extracellular] => 2 Na+ [cytosol] + sulfate [cytosol]
   Genes: SLC13A1 or SLC13A4 Closed in the default model.

243. MAR06530
   chloride [extracellular] + 2 sulfate [cytosol] => chloride [cytosol] + 2 sulfate [extracellular]
   Genes: SLC26A6

244. MAR07700
   3 Na+ [extracellular] + sulfate [extracellular] => 3 Na+ [cytosol] + sulfate [cytosol]
   Genes: SLC13A1 Closed in the default model.

245. MAR07770
   sulfate [cytosol] <=> sulfate [lysosome]

246. Active Transport, EC 4.1.3.6
   ATP [cytosol] + H2O [cytosol] + sulfate [cytosol] => ADP [cytosol] + H+ [cytosol] + Pi [cytosol] + sulfate [extracellular]
   Evidence: PMID 15297262 Closed in the default model.

247. MAR08736
   oxalate [cytosol] + 2 sulfate [extracellular] => oxalate [extracellular] + 2 sulfate [cytosol]
   Genes: SLC26A6 Closed in the default model.

248. MAR07902
   2 HCO3- [cytosol] + oxalate [extracellular] => 2 HCO3- [extracellular] + oxalate [cytosol]
   Genes: SLC26A3 or SLC26A1 or SLC26A2 Closed in the default model.

249. MAR06331
   oxalate [cytosol] + Pi [mitochondria] => oxalate [mitochondria] + Pi [cytosol]
   Genes: SLC25A10
   Evidence: PMID 14598172, 10585886, 4424886, 4441366, 5099217, 8329439 Closed in the default model.

250. Mitochondrial Carrier (Mc) Tcdb:2.A.29.7.2
   isocitrate [mitochondria] + oxalate [cytosol] => isocitrate [cytosol] + oxalate [mitochondria]
   Genes: SLC25A1
   Evidence: PMID 14598172, 16919238, 17173541, 18406340, 8132483 Closed in the default model.

251. Transport of 5-Hydroxyindoleacetate
   sulfate [cytosol] + 5-hydroxyindoleacetate [extracellular] <=> 5-hydroxyindoleacetate [cytosol] + sulfate [extracellular]
   Genes: SLC4A1

252. MAR09590
   2 H+ [extracellular] + sulfate [extracellular] => 2 H+ [cytosol] + sulfate [cytosol]
   Genes: SLC26A1 or SLC26A2 Closed in the default model.

253. Transport of Quinolinic Acid
   sulfate [cytosol] + quinolinate [extracellular] <=> quinolinate [cytosol] + sulfate [extracellular]
   Genes: SLC22A6

254. Transport of Methylmalonate, Antiport with Sulphate
   methylmalonate [cytosol] + sulfate [extracellular] => sulfate [cytosol] + methylmalonate [extracellular]
   Evidence: PMID 18213522 Closed in the default model.

255. MAR05432
   HCO3- [cytosol] + Na+ [cytosol] => HCO3- [extracellular] + Na+ [extracellular]
   Genes: SLC4A7

256. MAR05448
   HCO3- [cytosol] + 2 Na+ [cytosol] => HCO3- [extracellular] + 2 Na+ [extracellular]
   Genes: SLC4A4 or SLC4A5
   Evidence: PMID 14722772 Closed in the default model.

257. MAR06061
   GSH [cytosol] + HCO3- [cytosol] + taurolithocholate [extracellular] => GSH [extracellular] + HCO3- [extracellular] + taurolithocholate [cytosol]
   Genes: SLCO1A2 and SLCO1B3
   Evidence: PMID 11076394, 11076396, 14579113 Closed in the default model.

258. Transprot of Taurolithocholate, Peroxisomal
   taurolithocholate [cytosol] <=> taurolithocholate [peroxisome]

259. MAR06062
   glycolithocholate [extracellular] + GSH [cytosol] + HCO3- [cytosol] => glycolithocholate [cytosol] + GSH [extracellular] + HCO3- [extracellular]
   Genes: SLCO1A2 and SLCO1B3
   Evidence: PMID 11076394, 11076396, 14579113 Closed in the default model.

260. MAR06064
   GSH [cytosol] + HCO3- [cytosol] + tauroursodeoxycholate [extracellular] => GSH [extracellular] + HCO3- [extracellular] + tauroursodeoxycholate [cytosol]
   Genes: SLCO1A2 and SLCO1B3
   Evidence: PMID 11076394, 11076396, 14579113 Closed in the default model.

261. MAR06065
   glycoursodeoxycholate [extracellular] + GSH [cytosol] + HCO3- [cytosol] => glycoursodeoxycholate [cytosol] + GSH [extracellular] + HCO3- [extracellular]
   Genes: SLCO1A2 and SLCO1B3
   Evidence: PMID 11076394, 11076396, 14579113 Closed in the default model.

262. MAR06066
   GSH [cytosol] + HCO3- [cytosol] + sulfoglycolithocholate [extracellular] => GSH [extracellular] + HCO3- [extracellular] + sulfoglycolithocholate [cytosol]
   Genes: SLCO1A2 and SLCO1B3
   Evidence: PMID 11076394, 11076396, 14579113 Closed in the default model.

263. MAR06067
   GSH [cytosol] + HCO3- [cytosol] + sulfotaurolithocholate [extracellular] => GSH [extracellular] + HCO3- [extracellular] + sulfotaurolithocholate [cytosol]
   Genes: SLCO1A2 and SLCO1B3
   Evidence: PMID 11076394, 11076396, 14579113 Closed in the default model.

264. MAR06392
   ATP [cytosol] + H2O [cytosol] + sulfotaurolithocholate [cytosol] => ADP [cytosol] + H+ [cytosol] + Pi [cytosol] + sulfotaurolithocholate [extracellular]
   Genes: ABCC1
   Evidence: PMID 17404808 Closed in the default model.

265. MAR06089
   glutathionyl-leukotriene C4 [cytosol] + HCO3- [cytosol] + sulfotaurolithocholate [extracellular] => glutathionyl-leukotriene C4 [extracellular] + HCO3- [extracellular] + sulfotaurolithocholate [cytosol]
   Genes: SLCO1A2 and SLCO1B3
   Evidence: PMID 11076394, 11076396, 14579113 Closed in the default model.

266. MAR06090
   HCO3- [cytosol] + S-glutathionyl-2-4-dinitrobenzene [cytosol] + sulfotaurolithocholate [extracellular] => HCO3- [extracellular] + S-glutathionyl-2-4-dinitrobenzene [extracellular] + sulfotaurolithocholate [cytosol]
   Genes: SLCO1A2 and SLCO1B3
   Evidence: PMID 11076394, 11076396, 14579113 Closed in the default model.

267. MAR06091
   HCO3- [cytosol] + S-glutathionyl-ethacrynic acid [cytosol] + sulfotaurolithocholate [extracellular] => HCO3- [extracellular] + S-glutathionyl-ethacrynic acid [extracellular] + sulfotaurolithocholate [cytosol]
   Genes: SLCO1A2 and SLCO1B3
   Evidence: PMID 11076394, 11076396, 14579113 Closed in the default model.

268. MAR09621
   Na+ [extracellular] + sulfotaurolithocholate [extracellular] => Na+ [cytosol] + sulfotaurolithocholate [cytosol]
   Genes: SLC10A6

269. MAR06069
   HCO3- [cytosol] + lithocholate [extracellular] + S-glutathionyl-2-4-dinitrobenzene [cytosol] => HCO3- [extracellular] + lithocholate [cytosol] + S-glutathionyl-2-4-dinitrobenzene [extracellular]
   Genes: SLCO1A2 and SLCO1B3
   Evidence: PMID 11076394, 11076396, 14579113 Closed in the default model.

270. Transport of Lithocholate, Active Transport, EC 6.3.2.11
   ATP [cytosol] + H2O [cytosol] + lithocholate [cytosol] => ADP [cytosol] + H+ [cytosol] + lithocholate [extracellular] + Pi [cytosol]
   Genes: ABCB11 or ABCC3 or ABCC11
   Evidence: PMID 19498215 Closed in the default model.

271. MAR06070
   HCO3- [cytosol] + lithocholate [extracellular] + S-glutathionyl-ethacrynic acid [cytosol] => HCO3- [extracellular] + lithocholate [cytosol] + S-glutathionyl-ethacrynic acid [extracellular]
   Genes: SLCO1A2 and SLCO1B3
   Evidence: PMID 11076394, 11076396, 14579113 Closed in the default model.

272. Transport of Lithocholate, Sodium Symport
   lithocholate [cytosol] + Na+ [cytosol] => lithocholate [extracellular] + Na+ [extracellular]
   Genes: SLC10A1
   Evidence: PMID 19498215 Closed in the default model.

273. Transport of Lithocholate, Intracellular
   lithocholate [peroxisome] <=> lithocholate [cytosol]

274. MAR06071
   glutathionyl-leukotriene C4 [cytosol] + HCO3- [cytosol] + taurolithocholate [extracellular] => glutathionyl-leukotriene C4 [extracellular] + HCO3- [extracellular] + taurolithocholate [cytosol]
   Genes: SLCO1A2 and SLCO1B3
   Evidence: PMID 11076394, 11076396, 14579113 Closed in the default model.

275. MAR06072
   HCO3- [cytosol] + S-glutathionyl-2-4-dinitrobenzene [cytosol] + taurolithocholate [extracellular] => HCO3- [extracellular] + S-glutathionyl-2-4-dinitrobenzene [extracellular] + taurolithocholate [cytosol]
   Genes: SLCO1A2 and SLCO1B3
   Evidence: PMID 11076394, 11076396, 14579113 Closed in the default model.

276. MAR06075
   glycolithocholate [extracellular] + HCO3- [cytosol] + S-glutathionyl-2-4-dinitrobenzene [cytosol] => glycolithocholate [cytosol] + HCO3- [extracellular] + S-glutathionyl-2-4-dinitrobenzene [extracellular]
   Genes: SLCO1A2 and SLCO1B3
   Evidence: PMID 11076394, 11076396, 14579113 Closed in the default model.

277. MAR06080
   glutathionyl-leukotriene C4 [cytosol] + HCO3- [cytosol] + tauroursodeoxycholate [extracellular] => glutathionyl-leukotriene C4 [extracellular] + HCO3- [extracellular] + tauroursodeoxycholate [cytosol]
   Genes: SLCO1A2 and SLCO1B3
   Evidence: PMID 11076394, 11076396, 14579113 Closed in the default model.

278. MAR06081
   HCO3- [cytosol] + S-glutathionyl-2-4-dinitrobenzene [cytosol] + tauroursodeoxycholate [extracellular] => HCO3- [extracellular] + S-glutathionyl-2-4-dinitrobenzene [extracellular] + tauroursodeoxycholate [cytosol]
   Genes: SLCO1A2 and SLCO1B3
   Evidence: PMID 11076394, 11076396, 14579113 Closed in the default model.

279. MAR06082
   HCO3- [cytosol] + S-glutathionyl-ethacrynic acid [cytosol] + tauroursodeoxycholate [extracellular] => HCO3- [extracellular] + S-glutathionyl-ethacrynic acid [extracellular] + tauroursodeoxycholate [cytosol]
   Genes: SLCO1A2 and SLCO1B3
   Evidence: PMID 11076394, 11076396, 14579113 Closed in the default model.

280. MAR06083
   glutathionyl-leukotriene C4 [cytosol] + glycoursodeoxycholate [extracellular] + HCO3- [cytosol] => glutathionyl-leukotriene C4 [extracellular] + glycoursodeoxycholate [cytosol] + HCO3- [extracellular]
   Genes: SLCO1A2 and SLCO1B3
   Evidence: PMID 11076394, 11076396, 14579113 Closed in the default model.

281. MAR06084
   glycoursodeoxycholate [extracellular] + HCO3- [cytosol] + S-glutathionyl-2-4-dinitrobenzene [cytosol] => glycoursodeoxycholate [cytosol] + HCO3- [extracellular] + S-glutathionyl-2-4-dinitrobenzene [extracellular]
   Genes: SLCO1A2 and SLCO1B3
   Evidence: PMID 11076394, 11076396, 14579113 Closed in the default model.

282. MAR06085
   glycoursodeoxycholate [extracellular] + HCO3- [cytosol] + S-glutathionyl-ethacrynic acid [cytosol] => glycoursodeoxycholate [cytosol] + HCO3- [extracellular] + S-glutathionyl-ethacrynic acid [extracellular]
   Genes: SLCO1A2 and SLCO1B3
   Evidence: PMID 11076394, 11076396, 14579113 Closed in the default model.

283. MAR06086
   glutathionyl-leukotriene C4 [cytosol] + HCO3- [cytosol] + sulfoglycolithocholate [extracellular] => glutathionyl-leukotriene C4 [extracellular] + HCO3- [extracellular] + sulfoglycolithocholate [cytosol]
   Genes: SLCO1A2 and SLCO1B3
   Evidence: PMID 11076394, 11076396, 14579113 Closed in the default model.

284. MAR06087
   HCO3- [cytosol] + S-glutathionyl-2-4-dinitrobenzene [cytosol] + sulfoglycolithocholate [extracellular] => HCO3- [extracellular] + S-glutathionyl-2-4-dinitrobenzene [extracellular] + sulfoglycolithocholate [cytosol]
   Genes: SLCO1A2 and SLCO1B3
   Evidence: PMID 11076394, 11076396, 14579113 Closed in the default model.

285. MAR06096
   HCO3- [cytosol] + thyroxine [extracellular] => HCO3- [extracellular] + thyroxine [cytosol]
   Genes: SLCO1A2 or SLCO4A1 or SLCO1B1 or SLCO1C1 Closed in the default model.

286. MAR06055
   thyroxine [cytosol] <=> thyroxine [extracellular]
   Genes: SLCO4A1 or SLCO1B1 or SLCO1C1 or SLC16A2 or SLCO3A1
   Evidence: PMID 12883891, 12856180, 11023036, 1554704, 18021224, 4553030, 793184, 8725559, 8781017, 12739169

287. MAR06097
   GSH [cytosol] + HCO3- [cytosol] + thyroxine [extracellular] => GSH [extracellular] + HCO3- [extracellular] + thyroxine [cytosol]
   Genes: SLCO1A2 and SLCO1B3
   Evidence: PMID 11076394, 11076396, 14579113 Closed in the default model.

288. MAR06111
   glutathionyl-leukotriene C4 [cytosol] + HCO3- [cytosol] + thyroxine [extracellular] => glutathionyl-leukotriene C4 [extracellular] + HCO3- [extracellular] + thyroxine [cytosol]
   Genes: SLCO1A2 and SLCO1B3
   Evidence: PMID 14579113, 11076396 Closed in the default model.

289. MAR06112
   HCO3- [cytosol] + S-glutathionyl-2-4-dinitrobenzene [cytosol] + thyroxine [extracellular] => HCO3- [extracellular] + S-glutathionyl-2-4-dinitrobenzene [extracellular] + thyroxine [cytosol]
   Genes: SLCO1A2 and SLCO1B3
   Evidence: PMID 14579113, 11076396 Closed in the default model.

290. MAR06113
   HCO3- [cytosol] + S-glutathionyl-ethacrynic acid [cytosol] + thyroxine [extracellular] => HCO3- [extracellular] + S-glutathionyl-ethacrynic acid [extracellular] + thyroxine [cytosol]
   Genes: SLCO1A2 and SLCO1B3
   Evidence: PMID 14579113, 11076396 Closed in the default model.

291. MAR06098
   HCO3- [cytosol] + triiodothyronine [extracellular] => HCO3- [extracellular] + triiodothyronine [cytosol]
   Genes: SLCO1A2 or SLCO4A1 or SLCO1B3 or SLCO1B1 or SLCO1C1 Closed in the default model.

292. MAR06056
   triiodothyronine [cytosol] <=> triiodothyronine [extracellular]
   Genes: SLC16A2
   Evidence: PMID 12883891, 12856180, 11023036, 1554704, 18021224, 4553030, 793184, 8725559, 8781017, 12739169

293. MAR06099
   GSH [cytosol] + HCO3- [cytosol] + triiodothyronine [extracellular] => GSH [extracellular] + HCO3- [extracellular] + triiodothyronine [cytosol]
   Genes: SLCO1A2 and SLCO1B3
   Evidence: PMID 11076394, 11076396, 14579113 Closed in the default model.

294. MAR06797
   triiodothyronine [cytosol] => triiodothyronine [endoplasmic reticulum] Closed in the default model.

295. MAR06114
   glutathionyl-leukotriene C4 [cytosol] + HCO3- [cytosol] + triiodothyronine [extracellular] => glutathionyl-leukotriene C4 [extracellular] + HCO3- [extracellular] + triiodothyronine [cytosol]
   Genes: SLCO1A2 and SLCO1B3
   Evidence: PMID 14579113, 11076396 Closed in the default model.

296. MAR06115
   HCO3- [cytosol] + S-glutathionyl-2-4-dinitrobenzene [cytosol] + triiodothyronine [extracellular] => HCO3- [extracellular] + S-glutathionyl-2-4-dinitrobenzene [extracellular] + triiodothyronine [cytosol]
   Genes: SLCO1A2 and SLCO1B3
   Evidence: PMID 14579113, 11076396 Closed in the default model.

297. MAR06116
   HCO3- [cytosol] + S-glutathionyl-ethacrynic acid [cytosol] + triiodothyronine [extracellular] => HCO3- [extracellular] + S-glutathionyl-ethacrynic acid [extracellular] + triiodothyronine [cytosol]
   Genes: SLCO1A2 and SLCO1B3
   Evidence: PMID 14579113, 11076396 Closed in the default model.

298. MAR06101
   HCO3- [cytosol] + prostaglandin E2 [extracellular] => HCO3- [extracellular] + prostaglandin E2 [cytosol]
   Genes: SLCO1A2 or SLCO4A1 or SLCO2A1 or SLCO3A1 Closed in the default model.

299. MAR08935
   ATP [cytosol] + H2O [cytosol] + prostaglandin E2 [cytosol] => ADP [cytosol] + H+ [cytosol] + Pi [cytosol] + prostaglandin E2 [extracellular]
   Genes: ABCC4 Closed in the default model.

300. MAR06120
   glutathionyl-leukotriene C4 [cytosol] + HCO3- [cytosol] + prostaglandin E2 [extracellular] => glutathionyl-leukotriene C4 [extracellular] + HCO3- [extracellular] + prostaglandin E2 [cytosol]
   Genes: SLCO1A2 and SLCO1B3
   Evidence: PMID 14579113, 11076396 Closed in the default model.

301. Transport of Prostaglandin E2, Endoplasmatic Reticulum, EC 6.2.1.2
   prostaglandin E2 [endoplasmic reticulum] <=> prostaglandin E2 [cytosol]

302. MAR06121
   HCO3- [cytosol] + prostaglandin E2 [extracellular] + S-glutathionyl-2-4-dinitrobenzene [cytosol] => HCO3- [extracellular] + prostaglandin E2 [cytosol] + S-glutathionyl-2-4-dinitrobenzene [extracellular]
   Genes: SLCO1A2 and SLCO1B3
   Evidence: PMID 14579113, 11076396 Closed in the default model.

303. MAR06122
   HCO3- [cytosol] + prostaglandin E2 [extracellular] + S-glutathionyl-ethacrynic acid [cytosol] => HCO3- [extracellular] + prostaglandin E2 [cytosol] + S-glutathionyl-ethacrynic acid [extracellular]
   Genes: SLCO1A2 and SLCO1B3
   Evidence: PMID 14579113, 11076396 Closed in the default model.

304. MAR06246
   prostaglandin E2 [extracellular] => prostaglandin E2 [cytosol]
   Genes: SLC22A2 or SLC22A3 or SLCO2A1 or SLC22A1 or SLCO3A1
   Evidence: PMID 12883891, 12856180, 11023036, 1554704, 18021224, 4553030, 793184, 8725559, 8781017, 12739169 Closed in the default model.

305. MAR06103
   GSH [cytosol] + HCO3- [cytosol] + leukotriene C4 [extracellular] => GSH [extracellular] + HCO3- [extracellular] + leukotriene C4 [cytosol]
   Genes: SLCO1B1
   Evidence: PMID 11076394, 11076396, 14579113 Closed in the default model.

306. MAR01082
   leukotriene C4 [cytosol] => leukotriene C4 [extracellular]
   Genes: ABCC1
   Evidence: PMID 2753893, 10064732

307. MAR06126
   glutathionyl-leukotriene C4 [cytosol] + HCO3- [cytosol] + leukotriene C4 [extracellular] => glutathionyl-leukotriene C4 [extracellular] + HCO3- [extracellular] + leukotriene C4 [cytosol]
   Genes: SLCO1B1
   Evidence: PMID 14579113, 11076396 Closed in the default model.

308. MAR06127
   HCO3- [cytosol] + leukotriene C4 [extracellular] + S-glutathionyl-2-4-dinitrobenzene [cytosol] => HCO3- [extracellular] + leukotriene C4 [cytosol] + S-glutathionyl-2-4-dinitrobenzene [extracellular]
   Genes: SLCO1B1
   Evidence: PMID 14579113, 11076396 Closed in the default model.

309. MAR06128
   HCO3- [cytosol] + leukotriene C4 [extracellular] + S-glutathionyl-ethacrynic acid [cytosol] => HCO3- [extracellular] + leukotriene C4 [cytosol] + S-glutathionyl-ethacrynic acid [extracellular]
   Genes: SLCO1B1
   Evidence: PMID 14579113, 11076396 Closed in the default model.

310. MAR08551
   HCO3- [cytosol] + leukotriene C4 [extracellular] => HCO3- [extracellular] + leukotriene C4 [cytosol]
   Genes: SLCO1B3 or SLCO1B1 Closed in the default model.

311. Leukotriene Transport by ABCa8
   ATP [cytosol] + H2O [cytosol] + leukotriene C4 [extracellular] => ADP [cytosol] + H+ [cytosol] + leukotriene C4 [cytosol] + Pi [cytosol]
   Genes: ABCA8 Closed in the default model.

312. MAR06104
   bilirubin-bisglucuronoside [extracellular] + GSH [cytosol] + HCO3- [cytosol] => bilirubin-bisglucuronoside [cytosol] + GSH [extracellular] + HCO3- [extracellular]
   Genes: SLCO1B1
   Evidence: PMID 11076394, 11076396, 14579113 Closed in the default model.

313. MAR06250
   bilirubin-bisglucuronoside [cytosol] <=> bilirubin-bisglucuronoside [extracellular]
   Genes: SLC22A10
   Evidence: PMID 12883891, 12856180, 11023036, 1554704, 18021224, 4553030, 793184, 8725559, 8781017, 12739169

314. MAR06136
   bilirubin-bisglucuronoside [extracellular] + glutathionyl-leukotriene C4 [cytosol] + HCO3- [cytosol] => bilirubin-bisglucuronoside [cytosol] + glutathionyl-leukotriene C4 [extracellular] + HCO3- [extracellular]
   Genes: SLCO1B1
   Evidence: PMID 14579113, 11076396 Closed in the default model.

315. Glucuronidated Compound Transport
   bilirubin-bisglucuronoside [cytosol] <=> bilirubin-bisglucuronoside [endoplasmic reticulum]

316. MAR01895
   ATP [endoplasmic reticulum] + bilirubin-bisglucuronoside [endoplasmic reticulum] + H2O [endoplasmic reticulum] => ADP [endoplasmic reticulum] + bilirubin-bisglucuronoside [extracellular] + H+ [endoplasmic reticulum] + Pi [endoplasmic reticulum]
   Genes: ABCC2 or ABCC1 or ABCC3
   Evidence: PMID 16983557, 16847695 Closed in the default model.

317. MAR06137
   bilirubin-bisglucuronoside [extracellular] + HCO3- [cytosol] + S-glutathionyl-2-4-dinitrobenzene [cytosol] => bilirubin-bisglucuronoside [cytosol] + HCO3- [extracellular] + S-glutathionyl-2-4-dinitrobenzene [extracellular]
   Genes: SLCO1B1
   Evidence: PMID 14579113, 11076396 Closed in the default model.

318. MAR06138
   bilirubin-bisglucuronoside [extracellular] + HCO3- [cytosol] + S-glutathionyl-ethacrynic acid [cytosol] => bilirubin-bisglucuronoside [cytosol] + HCO3- [extracellular] + S-glutathionyl-ethacrynic acid [extracellular]
   Genes: SLCO1B1
   Evidence: PMID 14579113, 11076396 Closed in the default model.

Subsystem: Transport reactions